One subsystem of 455434.6 (emmamglass/Bacterial_Pathogens_GENRE_Database), a genome-scale metabolic model of Treponema pallidum subsp. pallidum SS14: 8 reactions and 13 genes.
The model file names no subsystems; reactions are grouped by the subsystem or pathway that their identifiers have in BiGG, VMH, KEGG or MetaCyc, so a group may be only a fragment of its pathway.
Identifiers like tmai:FVE67_06405 are KEGG genes, often of other species, which seem to stand in for this genome's matching genes.

- Bactoprenyl diphosphate + H2O → Undecaprenylphosphate + Phosphate + 2 H+ in the cytosol. Undecaprenyl-diphosphate phosphohydrolase (EC 3.6.1.27), encoded by tmai:FVE67_06405 or rhr:CKA34_00620.
- UDPMurAc(oyl-L-Ala-D-gamma-Glu-L-Lys-D-Ala-D-Ala) + Undecaprenylphosphate ⇌ MurAc(oyl-L-Ala-D-gamma-Glu-L-Lys-D-Ala-D-Ala)-diphospho- undecaprenol + UMP in the cytosol. Udpmurac(Oyl-L-Ala-D-Gamma-Glu-L-Lys-D-Ala-D-Ala):Undecaprenyl-Phosphate Phospho-N-Acetylmuramoyl-Pentapeptide-Transferase (EC 2.7.8.13), encoded by tpa:TP_0345.
- Undecaprenylphosphate + UDP-N-acetylmuramoyl-L-alanyl-D-glutamyl-6-carboxy-L-lysyl-D-alanyl- D-alanine ⇌ Undecaprenyl-diphospho-N-acetylmuramoyl-L-alanyl-D-glutamyl-meso-2-6-diaminopimeloyl-D-alanyl-D-alanine + UMP in the cytosol. Udp-N-Acetylmuramoyl-L-Alanyl-Gamma-D-Glutamyl-Meso-2,6-Diaminopimeloyl-D-Alanyl-D-Alanine:Undecaprenyl-Phosphate Phospho-N-Acetylmuramoyl-Pentapeptide-Transferase (EC 2.7.8.13), encoded by tpa:TP_0345.
- Undecaprenyl-diphospho-N-acetylmuramoyl-L-alanyl-D-glutamyl-meso-2-6-diaminopimeloyl-D-alanyl-D-alanine + UDP-N-acetylglucosamine ⇌ Undecaprenyl-diphospho-N-acetylmuramoyl--N-acetylglucosamine-L-ala-D-glu-meso-2-6-diaminopimeloyl-D-ala-D-ala + UDP in the cytosol. Udp-N-Acetyl-D-Glucosamine:Undecaprenyl-Diphospho-N-Acetylmuramoyl-L-Alanyl-Gamma-D-Glutamyl-Meso-2,6-Diaminopimeloyl-D-Alanyl-D-Alanine 4-Beta-N-Acetylglucosaminlytransferase (EC 2.4.1.227), encoded by tpa:TP_0523.
- UDP-N-acetylglucosamine + MurAc(oyl-L-Ala-D-gamma-Glu-L-Lys-D-Ala-D-Ala)-diphospho- undecaprenol ⇌ Undecaprenyl-diphospho-N-acetylmuramoyl-(N-acetylglucosamine)-L-alanyl-gamma-D-glutamyl-L-lysyl-D-alanyl-D-alanine + UDP in the cytosol. Udp-N-Acetyl-D-Glucosamine:N-Acetyl-Alpha-D-Muramyl(Oyl-L-Ala-Gamma-D-Glu-L-Lys-D-Ala-D-Ala)-Diphosphoundecaprenol 4-Beta-N-Acetylglucosaminlytransferase (EC 2.4.1.227), encoded by tpa:TP_0523.
- Undecaprenyl-diphospho-N-acetylmuramoyl-(N-acetylglucosamine)-L-alanyl-D-isoglutaminyl-L-lysyl-D-alanyl-D-alanine + Glycyl-tRNA(Gly) ⇌ tRNA(Gly) + Und-PP-MurNAc-(GlcNAc)-L-Ala-D-isoglutaminyl-L-Lys-(Gly)-D-Ala-D-Ala + H+ in the cytosol. glycyl-tRNA:undecaprenyl-diphospho-N-acetylmuramoyl-(N-acetylglucosamine)-L-alanyl-D-isoglutaminyl-L-lysyl-D-alanyl-D-alanine N6-glycyltransferase (EC 2.3.2.16), encoded by thep:DYI95_002370.
- UDP-N-acetylmuramoyl-L-alanyl-D-glutamyl-L-lysine + ATP + Ala-Ala ⇌ UDP-N-acetylmuramoyl-L-alanyl-D-glutamyl-L-lysyl-D-alanyl-D-alanine + ADP + Phosphate + H+ in the cytosol. Udp-N-Acetylmuramoyl-L-Alanyl-D-Glutamyl-L-Lysine:Alanyl-D-Alanine Ligase (Adp-Forming) (EC 6.3.2.10), encoded by hmo:HM1_1592 or halk:CUU95_12670 or slac:SKTS_14590 or tpa:TP_0386.
- Bactoprenyl diphosphate → Undecaprenyl-diphospho-N-acetylmuramoyl--N-acetylglucosamine-L-ala-D-glu-meso-2-6-diaminopimeloyl-D-ala-D-ala in the cytosol. [Poly-N-Acetyl-D-Glucosaminyl-(1->4)-(N-Acetyl-D-Muramoylpentapeptide)]-Diphosphoundecaprenol:[N-Acetyl-D-Glucosaminyl-(1->4)-N-Acetyl-D-Muramoylpentapeptide]-Diphosphoundecaprenol Polysaccharidetransferase (EC 2.4.1.129), encoded by cpy:Cphy_1337 or dax:FDQ92_04305 or tpz:Tph_c14240 or dae:Dtox_2305.

Genes: tmai:FVE67_06405, rhr:CKA34_00620, thep:DYI95_002370, hmo:HM1_1592, halk:CUU95_12670, slac:SKTS_14590, tpa:TP_0386, cpy:Cphy_1337, dax:FDQ92_04305, tpz:Tph_c14240, dae:Dtox_2305, tpa:TP_0345, tpa:TP_0523

Subsystem: Peptidoglycan biosynthesis